filtered-Reactions.tbl (DriesClose/Validation-PaRMMoSaHN): L-tryptophan degradation X (mammalian, via tryptamine)
Organism: an organism or community that the file does not name
26 reactions and 3 genes.

1. 2,5-dioxopentanoate:NADP+ 5-oxidoreductase (rxn00196_c0), EC 1.2.1.3, 1.1.1.70
   H2O + NADP + 2,5-Dioxopentanoate <-> 2 H+ + 2-Oxoglutarate + NADPH  (cytosol)
   Genes: HFBJIN_10130

2. Acetaldehyde:NAD+ oxidoreductase (rxn00506_c0), EC 1.2.1.3, 1.1.1.70
   H2O + NAD + Acetaldehyde -> 2 H+ + NADH + Acetate  (cytosol)
   Genes: HFBJIN_10130

3. 3-aminopropanal:NAD+ oxidoreductase (rxn00653_c0), EC 1.2.1.3, 1.1.1.70
   2 H+ + NADH + beta-Alanine <-> H2O + NAD + 3-Aminopropanal  (cytosol)
   Genes: HFBJIN_10130

4. D-Glyceraldehyde:NAD+ oxidoreductase (rxn01286_c0), EC 1.2.1.3, 1.1.1.70
   H2O + NAD + D-Glyceraldehyde -> 2 H+ + NADH + Glycerate  (cytosol)
   Genes: HFBJIN_10130

5. 4-Aminobutyraldehyde:NAD+ oxidoreductase (rxn01459_c0), EC 1.2.1.3, 1.1.1.70
   H2O + NADP + 4-Aminobutanal -> 2 H+ + NADPH + GABA  (cytosol)
   Genes: HFBJIN_10130

6. 4-aminobutanal:NAD+ 1-oxidoreductase (rxn01851_c0), EC 1.2.1.3, 1.1.1.70
   H2O + NAD + 4-Aminobutanal -> 2 H+ + NADH + GABA  (cytosol)
   Genes: HFBJIN_10130

7. indole-3-ethanol:NADP+ oxidoreductase (rxn01939_c0), EC 1.1.1.2
   NADP + Tryptophol <-> H+ + NADPH + Indoleacetaldehyde  (cytosol)
   Genes: HFBJIN_09995 or HFBJIN_12605

8. Indole-3-acetaldehyde:NAD+ oxidoreductase (rxn01937_c0), EC 1.2.1.3, 1.1.1.70
   H2O + NAD + Indoleacetaldehyde <-> 2 H+ + NADH + Indoleacetate  (cytosol)
   Genes: HFBJIN_10130

9. 2-Propyn-1-al:NAD+ oxidoreductase (rxn02106_c0), EC 1.2.1.3, 1.1.1.70
   H2O + NAD + 2-Propyn-1-al <-> 2 H+ + NADH + Propynoate  (cytosol)
   Genes: HFBJIN_10130

10. D-Glucuronolactone:NAD+ oxidoreductase (rxn02122_c0), EC 1.2.1.3, 1.1.1.70
   2 H2O + NAD + Glucurone -> 3 H+ + NADH + D-Glucarate  (cytosol)
   Genes: HFBJIN_10130

11. 4-Trimethylammoniobutanal:NAD+ 1-oxidoreductase (rxn02350_c0), EC 1.2.1.3, 1.1.1.70
   H2O + NAD + 4-Trimethylammoniobutanal <-> 2 H+ + NADH + gamma-butyrobetaine  (cytosol)
   Genes: HFBJIN_10130

12. 3,4-Dihydroxyphenylacetaldehyde:NAD+ oxidoreductase (rxn02364_c0), EC 1.2.1.3, 1.1.1.70
   H2O + NAD + Protocatechuatealdehyde <-> 2 H+ + NADH + Homoprotocatechuate  (cytosol)
   Genes: HFBJIN_10130

13. (S)-Methylmalonate semialdehyde:NAD+ oxidoreductase (rxn02729_c0), EC 1.2.1.3, 1.1.1.70
   H2O + NAD + 3-Oxo-2-methylpropanoate <-> 2 H+ + NADH + Methylmalonate  (cytosol)
   Genes: HFBJIN_10130

14. Imidazole acetaldehyde:NAD+ oxidoreductase (rxn02853_c0), EC 1.2.1.3, 1.1.1.70
   H2O + NAD + Imidazole acetaldehyde <-> 2 H+ + NADH + 4-Imidazoleacetate  (cytosol)
   Genes: HFBJIN_10130

15. 3alpha,7alpha-Dihydroxy-5beta-cholestan-26-al:NAD+ oxidoreductase (rxn03106_c0), EC 1.2.1.3, 1.1.1.70
   H2O + NAD + 3alpha,7alpha-Dihydroxy-5beta-cholestan-26-al <-> 2 H+ + NADH + 3alpha,7alpha-Dihydroxy-5beta-cholestanate  (cytosol)
   Genes: HFBJIN_10130

16. 3,4-Dihydroxymandelaldehyde:NAD+ oxidoreductase (rxn03335_c0), EC 1.2.1.3, 1.1.1.70
   H2O + NAD + 3,4-Dihydroxymandelaldehyde <-> 2 H+ + NADH + Dihydroxymandelic acid  (cytosol)
   Genes: HFBJIN_10130

17. 3-Methoxy-4-hydroxyphenylglycolaldehyde:NAD+ oxidoreductase (rxn03343_c0), EC 1.2.1.3, 1.1.1.70
   H2O + NAD + 3-Methoxy-4-hydroxyphenylglycolaldehyde <-> 2 H+ + NADH + Vanillylmandelic acid  (cytosol)
   Genes: HFBJIN_10130

18. 5-Hydroxyindoleacetaldehyde:NAD+ oxidoreductase (rxn03354_c0), EC 1.2.1.3, 1.1.1.70
   H2O + NAD + 5-Hydroxyindoleacetaldehyde <-> 2 H+ + NADH + 5-Hydroxyindoleacetate  (cytosol)
   Genes: HFBJIN_10130

19. N4-Acetylaminobutanal:NAD+ oxidoreductase (rxn03423_c0), EC 1.2.1.3, 1.1.1.70
   H2O + NAD + N4-Acetylaminobutanal <-> 2 H+ + NADH + 4-Acetamidobutanoate  (cytosol)
   Genes: HFBJIN_10130

20. Chloroacetaldehyde:NAD+ oxidoreductase (rxn03598_c0), EC 1.2.1.3, 1.1.1.70
   H2O + NAD + 2-Chloroethanal <-> 2 H+ + NADH + Chloroacetic acid  (cytosol)
   Genes: HFBJIN_10130

21. Aldehyde:NAD+ oxidoreductase (rxn04234_c0), EC 1.2.1.3, 1.1.1.70
   H2O + NAD + Perillaldehyde <-> 2 H+ + NADH + Perillic acid  (cytosol)
   Genes: HFBJIN_10130

22. 1-octanal dehydrogenase (NAD+) (rxn09975_c0), EC 1.2.1.3, 1.1.1.70
   H2O + NAD + octanal <-> 2 H+ + NADH + octanoate  (cytosol)
   Genes: HFBJIN_10130

23. fatty aldehyde dehydrogenase (rxn19124_c0), EC 1.2.1.3, 1.1.1.70
   H2O + NAD + 1-Octanal <-> 2 H+ + NADH + octanoate  (cytosol)
   Genes: HFBJIN_10130

24. aldehyde dehydrogenase, putative / antiquitin, putative (rxn31363_c0), EC 1.2.1.3, 1.1.1.70
   H2O + NADP + Acetaldehyde -> 2 H+ + NADPH + Acetate  (cytosol)
   Genes: HFBJIN_10130

25. 3-Butyn-1-al:NAD+ oxidoreductase (rxn33160_c0), EC 1.2.1.3, 1.1.1.70
   H2O + NAD + 3-Butyn-1-al <-> 2 H+ + NADH + 3-Butynoate  (cytosol)
   Genes: HFBJIN_10130

26. ALDEHYDE DEHYDROGENASE (rxn38862_c0), EC 1.2.1.3, 1.1.1.70
   H2O + NAD + 2-Oxopropanal -> 2 H+ + Pyruvate + NADH  (cytosol)
   Genes: HFBJIN_10130

Genes: HFBJIN_10130, HFBJIN_09995, HFBJIN_12605